Reactions with no subsystem in Pseudomonas putida KT2440 (part 2 of 6)
Subsystem of pputida_growth_product_cost (HamedRst/GEM-engine), a genome-scale metabolic model of Pseudomonas putida KT2440. It holds 939 reactions and 413 genes.

145. 3 hydroxyacyl acyl carrier protein dehydratase n C40, EC 4.2.1.58
   3R 3 Hydroxyacyl acyl carrier protein => But 2 enoyl acyl carrier protein + H2O  (cytosol)
   Genes: fabZ [PP_1602] or fabA [PP_4174]

146. enoyl acyl carrier protein reductase NADPH n C40, EC 1.3.1.10
   But 2 enoyl acyl carrier protein + hydron + NADPH(4-) => Butyryl ACP n C40ACP + NADP(3-)  (cytosol)

147. 3 oxoacyl acyl carrier protein synthase n C60, EC 2.3.1.41
   Butyryl ACP n C40ACP + hydron + Malonyl acyl carrier protein => 3 Oxohexanoyl acyl carrier protein + Acyl carrier protein + CO2  (cytosol)
   Genes: fabF [PP_1916] or fabB [PP_4175] or PP_3303

148. 3 oxoacyl acyl carrier protein reductase n C60, EC 1.1.1.100
   3 Oxohexanoyl acyl carrier protein + hydron + NADPH(4-) <=> 3 Hydroxyhexanoyl acyl carrier protein + NADP(3-)  (cytosol)
   Genes: fabG [PP_1914]

149. 3 hydroxyacyl acyl carrier protein dehydratase n C60, EC 4.2.1.58
   3 Hydroxyhexanoyl acyl carrier protein => H2O + Trans Hex 2 enoyl acyl carrier protein  (cytosol)
   Genes: fabA [PP_4174] or fabZ [PP_1602]

150. enoyl acyl carrier protein reductase NADPH n C60, EC 1.3.1.10
   hydron + NADPH(4-) + Trans Hex 2 enoyl acyl carrier protein => Hexanoyl ACP n C60ACP + NADP(3-)  (cytosol)

151. 3 oxoacyl acyl carrier protein synthase n C80, EC 2.3.1.41
   hydron + Hexanoyl ACP n C60ACP + Malonyl acyl carrier protein => 3 Oxooctanoyl acyl carrier protein + Acyl carrier protein + CO2  (cytosol)
   Genes: fabF [PP_1916] or fabB [PP_4175] or PP_3303

152. 3 oxoacyl acyl carrier protein reductase n C80, EC 1.1.1.100
   3 Oxooctanoyl acyl carrier protein + hydron + NADPH(4-) <=> 3 Hydroxyoctanoyl acyl carrier protein + NADP(3-)  (cytosol)
   Genes: fabG [PP_1914]

153. 3 hydroxyacyl acyl carrier protein dehydratase n C80, EC 4.2.1.58
   3 Hydroxyoctanoyl acyl carrier protein => H2O + Trans Oct 2 enoyl acyl carrier protein  (cytosol)
   Genes: fabZ [PP_1602] or fabA [PP_4174]

154. enoyl acyl carrier protein reductase NADPH n C80, EC 1.3.1.10
   hydron + NADPH(4-) + Trans Oct 2 enoyl acyl carrier protein => NADP(3-) + Octanoyl ACP n C80ACP  (cytosol)

155. fatty acyl ACP hydrolase, EC 3.1.2.14
   H2O + Octanoyl ACP n C80ACP => Acyl carrier protein + hydron + octanoate  (cytosol)
   Genes: PP_0922

156. 3 oxoacyl acyl carrier protein synthase n C121, EC 2.3.1.41
   Cis dec 3 enoyl acyl carrier protein n C101 + hydron + Malonyl acyl carrier protein => 3 oxo cis dodec 5 enoyl acyl carrier protein + Acyl carrier protein + CO2  (cytosol)
   Genes: fabB [PP_4175]

157. 3 oxoacyl acyl carrier protein synthase n C180, EC 2.3.1.41
   hydron + Malonyl acyl carrier protein + Palmitoyl ACP n C160ACP => 3 Oxooctadecanoyl acyl carrier protein + Acyl carrier protein + CO2  (cytosol)
   Genes: fabB [PP_4175]

158. 3 oxoacyl acyl carrier protein synthase n C181, EC 2.3.1.41
   hydron + Cis hexadec 9 enoyl acyl carrier protein n C161 + Malonyl acyl carrier protein => 3 oxo cis vacc 11 enoyl acyl carrier protein + Acyl carrier protein + CO2  (cytosol)
   Genes: fabB [PP_4175]

159. 4 carboxymuconolactone decarboxylase, EC 4.1.1.44
   4 Carboxymuconolactone + hydron => 5-oxo-4,5-dihydro-2-furylacetate + CO2  (cytosol)
   Genes: pcaC [PP_1381] or PP_3648

160. mucolactone isomerase, EC 5.3.3.4
   Mucolactone <=> 5-oxo-4,5-dihydro-2-furylacetate  (cytosol)
   Genes: catC [PP_3714]

161. 4 hydroxybenzoate NADPHoxygen oxidoreductase 3 hydroxylating, EC 1.14.13.2
   4-hydroxybenzoate + hydron + NADPH(4-) + dioxygen => 3 4 Dihydroxybenzoate + H2O + NADP(3-)  (cytosol)
   Genes: pobA [PP_3537]

162. protocatechuate 3 4 dioxygenase, EC 1.13.11.3
   3 4 Dihydroxybenzoate + dioxygen => 3-carboxy-cis,cis-muconate(3-) + 2 hydron  (cytosol)
   Genes: pcaG [PP_4655] and pcaH [PP_4656]

163. 3 carboxy cis cis muconate cycloisomerase, EC 5.5.1.2
   3-carboxy-cis,cis-muconate(3-) + hydron => 4 Carboxymuconolactone  (cytosol)
   Genes: pcaB [PP_1379]

164. 4 oxalocrotonate decarboxylase
   hydron + 4 oxalocrotonate => CO2 + 2-oxopent-4-enoate  (cytosol)
   Genes: pWW0_091

165. 4 oxalocrotonate decarboxylase p xylene, EC 4.1.1.77
   2 oxo 5 methyl cis muconate + hydron => 2 Hydroxy cis hex 2 4 dienoate + CO2  (cytosol)
   Genes: pWW0_091

166. 2 oxopent 4 enoate hydratase p xylene, EC 4.2.1.80
   2 Hydroxy cis hex 2 4 dienoate + H2O => 4 Hydroxy 2 oxohexanoic acid  (cytosol)
   Genes: pWW0_094

167. 4 hydroxy 2 oxopentanoate aldolase p xylene
   4 Hydroxy 2 oxohexanoic acid => propanal + pyruvate  (cytosol)
   Genes: pWW0_092

168. aldehyde dehydrogenase (propanal, NADP)
   H2O + NADP(3-) + propanal => 2 hydron + NADPH(4-) + propionate  (cytosol)
   Genes: PP_2492

169. acyl acyl carrier protein phosphate acyltransferase C120
   Dodecanoyl ACP n C120ACP + hydron + phosphate => Acyl carrier protein + Dodecanoly phosphate n C120  (cytosol)
   Genes: acpP [PP_1915] and plsX [PP_1912]

170. acyl phosphateglycerol 3 phosphate acyltransferase C120
   Dodecanoly phosphate n C120 + sn-glycerol 3-phosphate(2-) => 1-lauroyl-sn-glycerol 3-phosphate(2-) + hydron + phosphate  (cytosol)
   Genes: plsY [PP_0391]

171. 1 tetradecanoyl sn glycerol 3 phosphate O acyltransferase n C120, EC 2.3.1.51
   1-lauroyl-sn-glycerol 3-phosphate(2-) + Dodecanoyl ACP n C120ACP => Acyl carrier protein + 1 2 didodecanoyl sn glycerol 3 phosphate  (cytosol)
   Genes: plsC [PP_1844] or PP_0058

172. CDP diacylglycerol synthetase n C120, EC 2.7.7.41
   CTP(4-) + hydron + 1 2 didodecanoyl sn glycerol 3 phosphate => CDP 1 2 didodecanoylglycerol + diphosphate(3-)  (cytosol)
   Genes: cdsA [PP_1596]

173. Phosphatidylglycerol synthase n C120, EC 2.7.8.5
   CDP 1 2 didodecanoylglycerol + sn-glycerol 3-phosphate(2-) => cytidine 5'-monophosphate(2-) + hydron + Phosphatidylglycerophosphate didodecanoyl n C120  (cytosol)
   Genes: pgsA [PP_4097]

174. phosphatidylglycerol phosphate phosphatase n C140, EC 3.1.3.27
   H2O + Phosphatidylglycerophosphate didodecanoyl n C120 => Phosphatidylglycerol didodecanoyl n C120 + phosphate  (cytosol)
   Genes: pgpA [PP_0520]

175. acyl acyl carrier protein phosphate acyltransferase C140
   hydron + Myristoyl ACP n C140ACP + phosphate => Acyl carrier protein + Tetradecanoyl phosphate n C140  (cytosol)
   Genes: acpP [PP_1915] and plsX [PP_1912]

176. acyl phosphateglycerol 3 phosphate acyltransferase C140
   sn-glycerol 3-phosphate(2-) + Tetradecanoyl phosphate n C140 => 1 tetradecanoyl sn glycerol 3 phosphate + hydron + phosphate  (cytosol)
   Genes: plsY [PP_0391]

177. 1 tetradecanoyl sn glycerol 3 phosphate O acyltransferase n C140, EC 2.3.1.51
   1 tetradecanoyl sn glycerol 3 phosphate + Myristoyl ACP n C140ACP => Acyl carrier protein + 1,2-dimyrsitoylphosphatidate(2-)  (cytosol)
   Genes: plsC [PP_1844] or PP_0058

178. CDP diacylglycerol synthetase n C140, EC 2.7.7.41
   CTP(4-) + hydron + 1,2-dimyrsitoylphosphatidate(2-) => CDP 1 2 ditetradecanoylglycerol + diphosphate(3-)  (cytosol)
   Genes: cdsA [PP_1596]

179. Phosphatidylglycerol synthase n C140, EC 2.7.8.5
   CDP 1 2 ditetradecanoylglycerol + sn-glycerol 3-phosphate(2-) => cytidine 5'-monophosphate(2-) + hydron + Phosphatidylglycerophosphate ditetradecanoyl n C140  (cytosol)
   Genes: pgsA [PP_4097]

180. phosphatidylglycerol phosphate phosphatase n C140, EC 3.1.3.27
   H2O + Phosphatidylglycerophosphate ditetradecanoyl n C140 => Phosphatidylglycerol ditetradecanoyl n C140 + phosphate  (cytosol)
   Genes: pgpA [PP_0520]

181. acyl acyl carrier protein phosphate acyltransferase C141
   hydron + phosphate + Cis tetradec 7 enoyl acyl carrier protein n C141 => Acyl carrier protein + Tetradecanoyl phosphate n C141  (cytosol)
   Genes: acpP [PP_1915] and plsX [PP_1912]

182. acyl phosphateglycerol 3 phosphate acyltransferase C141
   sn-glycerol 3-phosphate(2-) + Tetradecanoyl phosphate n C141 => 1 tetradec 7 enoyl sn glycerol 3 phosphate + hydron + phosphate  (cytosol)
   Genes: plsY [PP_0391]

183. 1 tetradec 7 enoyl sn glycerol 3 phosphate O acyltransferase n C141, EC 2.3.1.51
   1 tetradec 7 enoyl sn glycerol 3 phosphate + Cis tetradec 7 enoyl acyl carrier protein n C141 => Acyl carrier protein + 1 2 ditetradec 7 enoyl sn glycerol 3 phosphate  (cytosol)
   Genes: PP_0058 or plsC [PP_1844]

184. CDP diacylglycerol synthetase n C141, EC 2.7.7.41
   CTP(4-) + hydron + 1 2 ditetradec 7 enoyl sn glycerol 3 phosphate => CDP 1 2 ditetradec 7 enoylglycerol + diphosphate(3-)  (cytosol)
   Genes: cdsA [PP_1596]

185. Phosphatidylglycerol synthase n C141, EC 2.7.8.5
   CDP 1 2 ditetradec 7 enoylglycerol + sn-glycerol 3-phosphate(2-) => cytidine 5'-monophosphate(2-) + hydron + Phosphatidylglycerophosphate ditetradec 7 enoyl n C141  (cytosol)
   Genes: pgsA [PP_4097]

186. phosphatidylglycerol phosphate phosphatase n C141, EC 3.1.3.27
   H2O + Phosphatidylglycerophosphate ditetradec 7 enoyl n C141 => Phosphatidylglycerol ditetradec 7 enoyl n C141 + phosphate  (cytosol)
   Genes: pgpA [PP_0520]

187. acyl acyl carrier protein phosphate acyltransferase C160
   hydron + Palmitoyl ACP n C160ACP + phosphate => Acyl carrier protein + Hexadecanoyl phosphate n C160  (cytosol)
   Genes: acpP [PP_1915] and plsX [PP_1912]

188. acyl phosphateglycerol 3 phosphate acyltransferase C160
   sn-glycerol 3-phosphate(2-) + Hexadecanoyl phosphate n C160 => 1-palmitoyl-sn-glycerol 3-phosphate(2-) + hydron + phosphate  (cytosol)
   Genes: plsY [PP_0391]

189. 1 hexadecanoyl sn glycerol 3 phosphate O acyltransferase n C160, EC 2.3.1.51
   1-palmitoyl-sn-glycerol 3-phosphate(2-) + Palmitoyl ACP n C160ACP => Acyl carrier protein + 1,2-dihexadecanoyl-sn-glycerol-3-phosphate(2-)  (cytosol)
   Genes: plsC [PP_1844] or PP_0058

190. acyl acyl carrier protein phosphate acyltransferase C161
   hydron + Cis hexadec 9 enoyl acyl carrier protein n C161 + phosphate => Acyl carrier protein + Hexadecanoyl phosphate n C161  (cytosol)
   Genes: acpP [PP_1915] and plsX [PP_1912]

191. acyl phosphateglycerol 3 phosphate acyltransferase C161
   sn-glycerol 3-phosphate(2-) + Hexadecanoyl phosphate n C161 => 1 hexadec 9 enoyl sn glycerol 3 phosphate + hydron + phosphate  (cytosol)
   Genes: plsY [PP_0391]

192. 1 hexadec 7 enoyl sn glycerol 3 phosphate O acyltransferase n C161, EC 2.3.1.51
   1 hexadec 9 enoyl sn glycerol 3 phosphate + Cis hexadec 9 enoyl acyl carrier protein n C161 => Acyl carrier protein + 1 2 dihexadec 9 enoyl sn glycerol 3 phosphate  (cytosol)
   Genes: plsC [PP_1844] or PP_0058

193. CDP diacylglycerol synthetase n C161, EC 2.7.7.41
   CTP(4-) + hydron + 1 2 dihexadec 9 enoyl sn glycerol 3 phosphate => CDP 1 2 dihexadec 9 enoylglycerol + diphosphate(3-)  (cytosol)
   Genes: cdsA [PP_1596]

194. Phosphatidylglycerol synthase n C161, EC 2.7.8.5
   CDP 1 2 dihexadec 9 enoylglycerol + sn-glycerol 3-phosphate(2-) => cytidine 5'-monophosphate(2-) + hydron + Phosphatidylglycerophosphate dihexadec 9 enoyl n C161  (cytosol)
   Genes: pgsA [PP_4097]

195. phosphatidylglycerol phosphate phosphatase n C161, EC 3.1.3.27
   H2O + Phosphatidylglycerophosphate dihexadec 9 enoyl n C161 => Phosphatidylglycerol dihexadec 9 enoyl n C161 + phosphate  (cytosol)
   Genes: pgpA [PP_0520]

196. acyl acyl carrier protein phosphate acyltransferase C181
   hydron + Cis octadec 11 enoyl acyl carrier protein n C181 + phosphate => Acyl carrier protein + Octadecanoyl phosphate n C181  (cytosol)
   Genes: acpP [PP_1915] and plsX [PP_1912]

197. acyl phosphateglycerol 3 phosphate acyltransferase C181
   sn-glycerol 3-phosphate(2-) + Octadecanoyl phosphate n C181 => 1 octadec 11 enoyl sn glycerol 3 phosphate + hydron + phosphate  (cytosol)
   Genes: plsY [PP_0391]

198. 1 octadec 7 enoyl sn glycerol 3 phosphate O acyltransferase n C181, EC 2.3.1.51
   1 octadec 11 enoyl sn glycerol 3 phosphate + Cis octadec 11 enoyl acyl carrier protein n C181 => Acyl carrier protein + 1 2 dioctadec 11 enoyl sn glycerol 3 phosphate  (cytosol)
   Genes: plsC [PP_1844] or PP_0058

199. CDP diacylglycerol synthetase n C181, EC 2.7.7.41
   CTP(4-) + hydron + 1 2 dioctadec 11 enoyl sn glycerol 3 phosphate => CDP 1 2 dioctadec 11 enoylglycerol + diphosphate(3-)  (cytosol)
   Genes: cdsA [PP_1596]

200. Phosphatidylglycerol synthase n C181, EC 2.7.8.5
   CDP 1 2 dioctadec 11 enoylglycerol + sn-glycerol 3-phosphate(2-) => cytidine 5'-monophosphate(2-) + hydron + Phosphatidylglycerophosphate dioctadec 11 enoyl n C181  (cytosol)
   Genes: pgsA [PP_4097]

201. phosphatidylglycerol phosphate phosphatase n C181, EC 3.1.3.27
   H2O + Phosphatidylglycerophosphate dioctadec 11 enoyl n C181 => Phosphatidylglycerol dioctadec 11 enoyl n C181 + phosphate  (cytosol)
   Genes: pgpA [PP_0520]

202. oxoglutarate dehydrogenase lipoamide, EC 1.2.4.2
   2-oxoglutarate(2-) + hydron + (R)-lipoamide <=> CO2 + S Succinyldihydrolipoamide  (cytosol)
   Genes: sucA [PP_4189]

203. oxoglutarate dehydrogenase dihydrolipoamide S succinyltransferase reversible, EC 2.3.1.61
   coenzyme A(4-) + S Succinyldihydrolipoamide <=> (R)-dihydrolipoamide + succinyl-CoA(5-)  (cytosol)
   Genes: sucB [PP_4188]

204. pyruvate dehydrogenase dihydrolipoamide reversible, EC 2.3.1.12
   S Acetyldihydrolipoamide + coenzyme A(4-) <=> acetyl-CoA(4-) + (R)-dihydrolipoamide  (cytosol)
   Genes: aceF [PP_0338]

205. Glycine betaine CoA C acetyltransferase, EC 2.3.1.9
   coenzyme A(4-) + 3 dehydrocarnitine coenzyme A <=> acetyl-CoA(4-) + Glycine betaine coenzyme A  (cytosol)
   Genes: fadA [PP_2051] or yqeF [PP_4636] or PP_0303

206. Glycine betaine CoA thioesterase
   Glycine betaine coenzyme A + H2O => coenzyme A(4-) + glycine betaine + hydron  (cytosol)
   Genes: PP_0301

207. feruloyl coenzyme A synthetase AMP forming, EC 6.2.1.12
   trans-4-coumarate + ATP(4-) + coenzyme A(4-) => adenosine 5'-monophosphate(2-) + 4 Coumaroyl CoA + diphosphate(3-)  (cytosol)
   Genes: fcs [PP_3356]

208. Enoyl CoA hydratasealdolase
   4 Coumaroyl CoA + H2O => 4-hydroxybenzaldehyde + acetyl-CoA(4-)  (cytosol)
   Genes: PP_3358

209. homoserine O trans acetylase, EC 2.3.1.31
   acetyl-CoA(4-) + L-homoserine <=> O AcetylL homoserine + coenzyme A(4-)  (cytosol)
   Genes: metX [PP_5097] and metW [PP_5098]

210. O acetylhomoserine thiol lyase, EC 4.2.99.8
   O AcetylL homoserine + hydrogen sulfide => acetate + hydron + L-homocysteine zwitterion  (cytosol)
   Genes: PP_2528 or metZ [PP_2001]

211. bis molybdopterin guanine dinucleotide synthase single GDP
   Bis molybdenum cofactor + GTP(4-) + hydron => Bis molybdopterin mono guanine dinucleotide + diphosphate(3-)  (cytosol)
   Genes: mobA [PP_3457]

212. bis molybdopterin guanine dinucleotide synthase
   Bis molybdopterin mono guanine dinucleotide + GTP(4-) + hydron => Bis molybdopterin guanine dinucleotide + diphosphate(3-)  (cytosol)
   Genes: mobA [PP_3457]

213. tungsten bispterin guanine dinucleotide synthase single GDP
   Tungsten bispterin cofactor + GTP(4-) + hydron => Tungsten bispterin cofactor mono guanine dinucleotide + diphosphate(3-)  (cytosol)
   Genes: mobA [PP_3457]

214. tungsten bispterin guanine dinucleotide synthase
   Tungsten bispterin cofactor mono guanine dinucleotide + GTP(4-) + hydron => Tungsten bispterin cofactor guanine dinucleotide + diphosphate(3-)  (cytosol)
   Genes: mobA [PP_3457]

215. benzoate 1 2 dioxygenase, EC 1.14.12.10
   benzoate + hydron + NADH(2-) + dioxygen => Cis 1 2 Dihydroxycyclohexa 3 5 diene 1 carboxylate + NAD(1-)  (cytosol)
   Genes: (pWW0_102 and pWW0_101 and pWW0_100) or (benA [PP_3161] and benB [PP_3162] and benC [PP_3163])

216. 1 2 dihydrodihydroxybenzoate dehydrogenase, EC 1.3.1.25
   Cis 1 2 Dihydroxycyclohexa 3 5 diene 1 carboxylate + NAD(1-) => Catechol + CO2 + NADH(2-)  (cytosol)
   Genes: benD [PP_3164] or pWW0_099

217. catechol 2 3 dioxygenase
   Catechol + dioxygen => 2 Hydroxymuconate semialdehyde  (cytosol)
   Genes: pWW0_097

218. 2 Hydroxymuconate semialdehyde
   2 Hydroxymuconate semialdehyde + H2O + NAD(1-) => 2 Hydroxymuconate + 3 hydron + NADH(2-)  (cytosol)
   Genes: pWW0_096

219. 4 oxalocrotonate tautomerase
   2 Hydroxymuconate <=> 4 oxalocrotonate  (cytosol)
   Genes: pWW0_090 or PP_2504

220. N carbamoylsarcosine amidohydrolase, EC 3.5.1.59
   N Carbamoylsarcosine + H2O + 2 hydron => CO2 + ammonium + sarcosine  (cytosol)
   Genes: nicF [PP_3941]

221. Chromate reductase
   chromate(2-) + 2 hydron + 2 NADH(2-) + 2 dioxygen => Chromite + 2 hydrogen peroxide + 2 NAD(1-) + superoxide  (cytosol)
   Genes: PP_4138

222. 4 amino 2 methyl 5 phosphomethylpyrimidine synthetase
   5 amino 1 5 phospho D ribosyl imidazole + H2O + NAD(1-) => 4-amino-2-methyl-5-phosphonatooxymethylpyrimidine(2-) + 2 formate + 3 hydron + NADH(2-)  (cytosol)
   Genes: thiC [PP_4922]

223. Chromate reductase
   chromate(2-) + 2 hydron + 2 NADPH(4-) + 2 dioxygen => Chromite + 2 hydrogen peroxide + 2 NADP(3-) + superoxide  (cytosol)
   Genes: PP_4138

224. FMN reductase
   FMN + hydron + NADPH(4-) <=> FMNH2(2-) + NADP(3-)  (cytosol)
   Genes: fpr-I [PP_1638]

225. aerobactin reductase
   2 Aerobactin + FMNH2(2-) => 2 aerobactinate(3-) + 2 iron(2+) + FMN + 2 hydron  (cytosol)

226. FMN adenylyltransferase, EC 2.7.7.2
   ATP(4-) + FMN + hydron => FAD + diphosphate(3-)  (cytosol)
   Genes: ribF [PP_0602]

227. FMN reductase
   FMN + hydron + NADH(2-) => FMNH2(2-) + NAD(1-)  (cytosol)
   Genes: fpr-II [PP_4646] or msuE [PP_2764]

228. cobalamin biosynthesis
   FMNH2(2-) + H2O + dioxygen => 5,6-dimethylbenzimidazole + 1 2 Dioxopropanoic acid + D-erythrose 4-phosphate(2-) + carbamimidic acid  (cytosol)
   Genes: bluB [PP_1674]

229. carboxymycobactin reductase fmn
   2 Iron III chelated carboxymycobactin T R8 carbon final carbon is carboxyl group + FMNH2(2-) => 2 Carboxymycobactin T R8 carbon final carbon is carboxyl group + 2 iron(2+) + FMN + 2 hydron  (cytosol)

230. FMN reductase
   FMN + hydron + NADPH(4-) => FMNH2(2-) + NADP(3-)  (cytosol)
   Genes: ssuE [PP_0236] or fpr-I [PP_1638] or fpr-II [PP_4646]

231. FMNH2 dependent monooxygenase
   FMNH2(2-) + isethionate + dioxygen => FMN + (Z)-1,2-ethenediol + H2O + hydron + sulfite  (cytosol)
   Genes: ssuD [PP_0238] or PP_2765 or PP_3219

232. Creatinine iminohydrolase, EC 3.5.4.21
   creatinine + H2O + hydron => N Methylhydantoin + ammonium  (cytosol)
   Genes: codA [PP_3189]

233. N methylhydantoinase ATP hydrolysing, EC 3.5.2.14
   ATP(4-) + 2 H2O + N Methylhydantoin => N Carbamoylsarcosine + ADP(3-) + 2 hydron + phosphate  (cytosol)
   Genes: oplA [PP_3515] and oplB [PP_3514]

234. polyphosphate kinase PolyP synthesis, EC 2.7.4.1
   47 ATP(4-) + triphosphate(4-) <=> 47 ADP(3-) + Polyphosphate 50  (cytosol)
   Genes: ppk [PP_5217]

235. polyphosphate utilization GDP dependent, EC 2.7.4.1
   47 GDP(3-) + Polyphosphate 50 => 47 GTP(4-) + triphosphate(4-)  (cytosol)
   Genes: ppk [PP_5217]

236. cyclic pyranopterin monophosphate synthase
   GTP(4-) + H2O => Cyclic pyranopterin monophosphate + diphosphate(3-)  (cytosol)
   Genes: (PP_1969 and moaC [PP_1292]) or (PP_2482 and moaC [PP_1292]) or (moaA [PP_4597] and moaC [PP_1292])

237. molybdopterin synthase
   Cyclic pyranopterin monophosphate + copper(2+) + 2 MoaD Protein with thiocarboxylate => 5 hydron + 2 MoaD Protein with carboxylate + Molybdopterin  (cytosol)
   Genes: moaD [PP_1293] and moaE [PP_1294]

238. molybdopterin synthase sulfurylase
   ATP(4-) + hydron + MoaD Protein with carboxylate => MoaD Protein with bound AMP + diphosphate(3-)  (cytosol)
   Genes: moeB [PP_0735]

239. MoaD sulfuration nadh assumed
   IscS with bound sulfur + MoaD Protein with bound AMP + NADH(2-) => adenosine 5'-monophosphate(2-) + IscS sulfur acceptor protein + MoaD Protein with thiocarboxylate + NAD(1-)  (cytosol)
   Genes: (iscS-I [PP_0842] or iscS-II [PP_2435]) and moaD [PP_1293]

240. ISC Cysteine desulfuration
   L-cysteine zwitterion + IscS sulfur acceptor protein => L-alanine + IscS with bound sulfur  (cytosol)
   Genes: iscS-I [PP_0842] or iscS-II [PP_2435]

241. ISC 2Fe 2S regeneration
   2Fe 1S desulfurated iron sulfur cluster + IscS with bound sulfur + IscU scaffold protein => 4 hydron + IscS sulfur acceptor protein + IscU with bound 2Fe 2S cluster  (cytosol)
   Genes: (iscS-I [PP_0842] or iscS-II [PP_2435]) and iscU [PP_0843]

242. ISC 2Fe 2S Synthesis II
   2 Ferredoxin oxided form 2Fe 2S + 2 iron(2+) + 2 IscS with bound sulfur + IscU with bound 2Fe 2S cluster => 2 Ferredoxin oxided form 2Fe 2S + 4 hydron + 2 IscS sulfur acceptor protein + IscU with two bound 2Fe 2S clusters  (cytosol)
   Genes: fdx [PP_0847] and iscA [PP_0844] and (iscS-I [PP_0842] or iscS-II [PP_2435]) and iscU [PP_0843]

243. ferredoxin oxidoreductase
   2 Ferredoxin oxided form 2Fe 2S + hydron + NADP(3-) <=> 2 Ferredoxin oxided form 2Fe 2S + NADPH(4-)  (cytosol)
   Genes: fdx [PP_0847] and fpr-II [PP_4646]

244. ferredoxin oxidoreductase
   2 Ferredoxin oxided form 2Fe 2S + hydron + NAD(1-) <=> 2 Ferredoxin oxided form 2Fe 2S + NADH(2-)  (cytosol)
   Genes: fdx [PP_0847] and fpr-II [PP_4646]

245. cob II yrinic acid a c diamide reductase
   2 Cob II yrinate a c diamide + NADH(2-) => 2 Cob I yrinate a c diamide + hydron + NAD(1-)  (cytosol)
   Genes: bluB [PP_1674]

246. cob I yrinic acid a c diamide adenosyltransferase, EC 2.5.1.17
   ATP(4-) + Cob I yrinate a c diamide + hydron => Adenosyl cobyrinate diamide + triphosphate(4-)  (cytosol)
   Genes: cobO [PP_1672]

247. adenosylcobyric acid synthase glutamine hydrolysing
   Adenosyl cobyrinate diamide + 4 ATP(4-) + 4 L-glutamine + 4 H2O => adenosylcobyrate + 4 ADP(3-) + 4 L-glutamate(1-) + 4 hydron + 4 phosphate  (cytosol)
   Genes: cobQ [PP_1677]

248. ribonucleoside diphosphate reductase ADP, EC 1.17.4.1
   ADP(3-) + Reduced thioredoxin => dADP(3-) + H2O + Oxidized thioredoxin  (cytosol)
   Genes: (nrdB [PP_1177] and nrdA [PP_1179] and trxA [PP_5215]) or (nrdB [PP_1177] and nrdA [PP_1179] and trx [PP_0510]) or (nrdB [PP_1177] and nrdA [PP_1179] and trxC [PP_5069])

249. thioredoxin reductase NADPH, EC 1.8.1.9
   hydron + NADPH(4-) + Oxidized thioredoxin => NADP(3-) + Reduced thioredoxin  (cytosol)
   Genes: (trxA [PP_5215] and trxB [PP_0786] and trxB [PP_0786]) or trx [PP_0510] or (trxB [PP_0786] and trxC [PP_5069])

250. phosphoadenylyl selenate reductase thioredoxin, EC 1.8.4.8
   3 Phosphoadenylylselenate + Reduced thioredoxin => 2 hydron + adenosine 3',5'-bismonophosphate(4-) + selenite(2-) + Oxidized thioredoxin  (cytosol)
   Genes: (cysH [PP_2328] and trxA [PP_5215]) or (cysH [PP_2328] and trxC [PP_5069]) or (cysH [PP_2328] and trx [PP_0510])

251. carboxynorspermidine decarboxylase
   Carboxyspermidine + hydron => CO2 + spermidine(3+)  (cytosol)
   Genes: nspC [PP_2929]

252. gamma glutamyl spermidine synthase
   ATP(4-) + L-glutamate(1-) + spermidine(3+) => ADP(3-) + Gamma glutamyl spermidine + hydron + phosphate  (cytosol)
   Genes: PP_3148

253. gamma glutamyl spermidine oxidase
   Gamma glutamyl spermidine + H2O + dioxygen => trimethylenediaminium + gamma-glutamyl-gamma-aminobutyraldehyde + hydrogen peroxide  (cytosol)
   Genes: PP_3146 or PP_4020 or PP_4548 or puuB [PP_2448] or PP_5273

254. gamma glutamyl diaminopropane synthase
   trimethylenediaminium + ATP(4-) + L-glutamate(1-) => ADP(3-) + Gamma glutamyl diaminopropane + hydron + phosphate  (cytosol)
   Genes: PP_4547 or PP_3148 or spuI [PP_5184] or spuB [PP_5183] or puuA-II [PP_5299] or puuA-I [PP_2178] or PP_4399

255. gamma glutamyl diaminopropane oxidase
   Gamma glutamyl diaminopropane + H2O + dioxygen => Gamma glutamyl beta Aminopropion aldehyde + hydrogen peroxide + ammonium  (cytosol)
   Genes: PP_4548

256. gamma glutamyl beta aminopropionate dehydrogenase
   Gamma glutamyl beta Aminopropion aldehyde + H2O + NAD(1-) <=> Gamma glutamyl gamma beta Aminopropionate + 2 hydron + NADH(2-)  (cytosol)
   Genes: kauB [PP_5278]

257. gamma glutamyl beta aminopropionic acid hydrolase
   Gamma glutamyl gamma beta Aminopropionate + H2O => beta-alanine + L-glutamate(1-)  (cytosol)
   Genes: PP_3598 or spuA [PP_2179] or PP_1842 or PP_5298

258. gamma glutamyl cadaverine synthase
   cadaverine(2+) + ATP(4-) + L-glutamate(1-) => ADP(3-) + Gamma glutamyl cadaverine synthase + hydron + phosphate  (cytosol)
   Genes: PP_3148 or spuI [PP_5184] or PP_4399 or puuA-I [PP_2178] or puuA-II [PP_5299] or spuB [PP_5183] or PP_4547

259. gamma glutamyl cadaverine oxidase
   Gamma glutamyl cadaverine synthase + H2O + dioxygen => Gamma glutamyl delta Aminopentanal + hydrogen peroxide + ammonium  (cytosol)
   Genes: puuB [PP_2448] or PP_4548 or PP_3146 or PP_5273 or PP_4020

260. gamma glutamyl delta aminovalerate dehydrogenase
   Gamma glutamyl delta Aminopentanal + H2O + NAD(1-) <=> Gamma glutamyl gamma delta Aminovalerate acid + 2 hydron + NADH(2-)  (cytosol)
   Genes: kauB [PP_5278]

261. gamma glutamyl delta amino valeric acid hydrolase
   Gamma glutamyl gamma delta Aminovalerate acid + H2O => 5-aminopentanoic acid zwitterion + L-glutamate(1-)  (cytosol)
   Genes: PP_3598 or PP_5298 or spuA [PP_2179] or PP_1842

262. glutamate dehydrogenase (NADP), EC 1.4.1.4
   L-glutamate(1-) + H2O + NADP(3-) <=> 2-oxoglutarate(2-) + hydron + NADPH(4-) + ammonium  (cytosol)
   Genes: gdhA [PP_0675]

263. L Aspartate 3 hydroxylase
   2-oxoglutarate(2-) + L-aspartate(1-) + dioxygen => Erythro 3 HydroxyL aspartate + CO2 + succinate(2-)  (cytosol)
   Genes: PP_4222

264. ferribactin synthase P putida specific
   L-2,4-diaminobutyric acid + Erythro 3 HydroxyL aspartate + L-aspartate(1-) + glycine + N5 hydroxyL ornithine + L-ornithinium(1+) + L-serine => Ferribactin Pputida KT2440 specific + 6 H2O  (cytosol)
   Genes: pvdD [PP_4219] and pvdL [PP_4243] and pvdI [PP_4221] and pvdJ [PP_4220]

265. D Lysine2 oxoglutarate aminotransferase
   2-oxoglutarate(2-) + D Lysine <=> 6-amino-2-oxohexanoic acid zwitterion + D-glutamate(1-)  (cytosol)
   Genes: amaC [PP_3590]

266. D Lysinepyruvate aminotransferase
   D Lysine + pyruvate <=> 6-amino-2-oxohexanoic acid zwitterion + D-alanine  (cytosol)
   Genes: amaC [PP_3590]

267. D Amino acid dehydrogenase, EC 1.4.99.1
   D-alanine + FAD + H2O => FADH2(2-) + ammonium + pyruvate  (cytosol)
   Genes: dadA-I [PP_4434] or dadA-II [PP_5270]

268. acyl CoA dehydrogenase nonanoyl CoA, EC 1.3.99.2
   FAD + Nonanoyl CoA <=> FADH2(2-) + Nona 2 enoyl CoA  (cytosol)
   Genes: fadE [PP_1893]

269. 3 hydroxyacyl CoA dehydratase 3 hydroxynonanoyl CoA, EC 4.2.1.17
   H2O + Nona 2 enoyl CoA <=> 3 Hydroxynonanoyl CoA  (cytosol)
   Genes: PP_2217 or fadB [PP_2136]

270. 3 hydroxyacyl CoA dehydrogenase 3 oxononaryl CoA, EC 1.1.1.35
   3 Hydroxynonanoyl CoA + NAD(1-) => 3 Oxononanoyl CoA + hydron + NADH(2-)  (cytosol)
   Genes: fadB [PP_2136] or fadBA [PP_2214]

271. acetyl CoA C acyltransferase 3 oxononaryl CoA, EC 2.3.1.16
   3 Oxononanoyl CoA + coenzyme A(4-) => acetyl-CoA(4-) + Heptanoyl CoA  (cytosol)
   Genes: pcaF-II [PP_2137] or PP_2215

272. fatty acid CoA thioesterase heptanoate
   H2O + Heptanoyl CoA => coenzyme A(4-) + hydron + Heptanoate  (cytosol)
   Genes: tesB [PP_4762]

273. fatty acid CoA ligase heptanoate, EC 6.2.1.3
   ATP(4-) + coenzyme A(4-) + Heptanoate => adenosine 5'-monophosphate(2-) + Heptanoyl CoA + diphosphate(3-)  (cytosol)
   Genes: fadD-I [PP_4549] or fadD-II [PP_4550]

274. acyl carrier protein synthase, EC 2.7.8.7
   Apoprotein acyl carrier protein + coenzyme A(4-) => Acyl carrier protein + hydron + adenosine 3',5'-bismonophosphate(4-)  (cytosol)
   Genes: PP_1183

275. carboxyspermidine dehydrogenase
   L-aspartic acid 4-semialdehyde + hydron + NADPH(4-) + 1,4-butanediammonium => Carboxyspermidine + H2O + NADP(3-)  (cytosol)
   Genes: PP_2928

276. ferredoxin oxidoreductase
   Ferredoxin reduced form 42 + hydron + NADP(3-) <=> Ferredoxin oxidized form 42 + NADPH(4-)  (cytosol)
   Genes: (fdxA [PP_1625] and fpr-I [PP_1638]) or (fdxA [PP_1625] and fpr-II [PP_4646])

277. ferredoxin oxidoreductase
   Ferredoxin reduced form 42 + hydron + NAD(1-) <=> Ferredoxin oxidized form 42 + NADH(2-)  (cytosol)
   Genes: fdxA [PP_1625] and fpr-II [PP_4646]

278. Dihydromonapterin reductase
   7,8-dihydromonapterin + hydron + NADH(2-) => NAD(1-) + tetrahydromonapterin  (cytosol)
   Genes: nfnB [PP_2432]

279. carnitine 3 dehydrogenase
   (R)-carnitine + NAD(1-) => 3 dehydrocarnitine + hydron + NADH(2-)  (cytosol)
   Genes: lcdH [PP_0302]

280. 3 oxoacid CoA transferase Succinyl CoA dehydrocarnitine, EC 2.8.3.5
   3 dehydrocarnitine + succinyl-CoA(5-) => 3 dehydrocarnitine coenzyme A + succinate(2-)  (cytosol)
   Genes: atoA [PP_3122] and atoB [PP_3123]

281. dCTP deaminase, EC 3.5.4.13
   CTP(4-) + H2O + hydron => ammonium + UTP(4-)  (cytosol)
   Genes: dcd [PP_1100]

282. CTP synthase (NH3)
   ATP(4-) + ammonium + UTP(4-) => ADP(3-) + CTP(4-) + 2 hydron + phosphate  (cytosol)
   Genes: pyrG [PP_1610]

283. 2-C-methyl-D-erythritol 4-phosphate cytidylyltransferase
   2-C-methyl-D-erythritol 4-phosphate(2-) + CTP(4-) => 4-CDP-2-C-methyl-D-erythritol(2-) + diphosphate(3-)  (cytosol)
   Genes: ispD [PP_1614]

284. PE160 desaturase pe C160 pe C161d9, EC 1.14.19.1
   2 hydron + 2 NADPH(4-) + 2 dioxygen + 1,2-dihexadecanoyl-sn-glycero-3-phosphoethanolamine zwitterion => 4 H2O + 2 NADP(3-) + Phosphatidylethanolamine dihexadec 9enoyl n C161  (cytosol)
   Genes: desA [PP_0217]

285. cyclopropane fatty acid synthase Phosphatidylethanolamine n C160, EC 2.1.1.79
   2 (S)-S-adenosyl-L-methionine + Phosphatidylethanolamine dihexadec 9enoyl n C161 => 2 S-adenosyl-L-homocysteine zwitterion + Cyclopropane phosphatidylethanolamine dihexadec 9 10 cyclo anoyl n C160 cyclo + 2 hydron  (cytosol)
   Genes: cfa [PP_2734] or PP_5365

286. PG160 desaturase pg C160 pg C161d9, EC 1.14.19.1
   2 hydron + 2 NADPH(4-) + 2 dioxygen + Phosphatidylglycerol dihexadecanoyl n C160 => 4 H2O + 2 NADP(3-) + Phosphatidylglycerol dihexadec 9 enoyl n C161  (cytosol)
   Genes: desA [PP_0217]

287. 3R 3 Hydroxyacyl CoANADP oxidoreductase, EC 1.1.1.36
   3-oxodecanoyl-CoA(4-) + hydron + NADPH(4-) <=> Hydroxydecanoyl CoA + NADP(3-)  (cytosol)
   Genes: fabG [PP_1914]

288. R hydroxy acyl CoA thioesterase C100
   Hydroxydecanoyl CoA + H2O => 3 hydroxydecanoic acid + coenzyme A(4-) + hydron  (cytosol)
   Genes: tesB [PP_4762]

289. R 3 Hydroxyacid Acyl CoA Synthetase C100, EC 6.2.1.3
   3 hydroxydecanoic acid + ATP(4-) + coenzyme A(4-) => Hydroxydecanoyl CoA + adenosine 5'-monophosphate(2-) + diphosphate(3-)  (cytosol)
   Genes: fadD-I [PP_4549] or fadD-II [PP_4550] or PP_0763

290. R 3 Hydroxyacid Acyl CoA Synthetase C101, EC 6.2.1.3
   3 Hydroxy 4Z decenic acid + ATP(4-) + coenzyme A(4-) => 3 Hydroxy 4Z decenoyl CoA + adenosine 5'-monophosphate(2-) + diphosphate(3-)  (cytosol)
   Genes: fadD-I [PP_4549] or fadD-II [PP_4550] or PP_0763

291. 3 hydroxyacyl Coa dehydratase R 3 hydroxy 4Z decenyl CoA
   3 Hydroxy 4Z decenoyl CoA <=> 2 trans 4 cis decadienoyl CoA + H2O  (cytosol)
   Genes: PP_4817

292. acyl CoA dehydrogenase 4 cis decenoyl CoA, EC 1.3.99.2
   4 cis decenoyl CoA + FAD <=> 2 trans 4 cis decadienoyl CoA + FADH2(2-)  (cytosol)
   Genes: fadE [PP_1893]

293. 3 hydroxyacyl CoA dehydratase 3 hydroxy 4Z decenyl CoA, EC 4.2.1.17
   3 Hydroxy 4Z decenoyl CoA <=> 2 trans 4 cis decadienoyl CoA + H2O  (cytosol)
   Genes: fadB [PP_2136] or PP_2217

294. acyl CoA dehydrogenase Phenyldecanoyl CoA, EC 1.3.99.2
   FAD + Phenyl Decanoyl CoA Phe C100CoA <=> FADH2(2-) + Phenyl deca 2 enoyl CoA  (cytosol)
   Genes: fadE [PP_1893] or PP_0368

295. 3 hydroxyacyl CoA dehydratase 3 hydroxyphenyldecanoyl CoA, EC 4.2.1.17
   H2O + Phenyl deca 2 enoyl CoA <=> 3 Hydroxyphenyldecanoyl CoA  (cytosol)
   Genes: fadB [PP_2136] or PP_2217

296. 3 hydroxyacyl CoA dehydrogenase 3 oxophenydecanoyl CoA, EC 1.1.1.35
   3 Hydroxyphenyldecanoyl CoA + NAD(1-) => 3 Oxophenyldecanoyl CoA + hydron + NADH(2-)  (cytosol)
   Genes: fadB [PP_2136]

297. acetyl CoA C acyltransferase 3 oxophenyldecanoyl CoA, EC 2.3.1.16
   3 Oxophenyldecanoyl CoA + coenzyme A(4-) => acetyl-CoA(4-) + Phenyl Octanoyl CoA Phe C80CoA  (cytosol)
   Genes: pcaF-II [PP_2137]

298. acyl CoA dehydrogenase Phenyloctanoyl CoA, EC 1.3.99.2
   FAD + Phenyl Octanoyl CoA Phe C80CoA <=> FADH2(2-) + Phenyl octa 2 enoyl CoA  (cytosol)
   Genes: fadE [PP_1893] or PP_0368

299. 3 hydroxyacyl CoA dehydratase 3 hydroxyphenyloctanoyl CoA, EC 4.2.1.17
   H2O + Phenyl octa 2 enoyl CoA <=> 3 Hydroxyphenyloctanoyl CoA  (cytosol)
   Genes: PP_2217 or fadB [PP_2136]

300. 3 hydroxyacyl CoA dehydrogenase 3 oxophenyoctanoyl CoA, EC 1.1.1.35
   3 Hydroxyphenyloctanoyl CoA + NAD(1-) => 3 Oxophenyloctanoyl CoA + hydron + NADH(2-)  (cytosol)
   Genes: fadB [PP_2136]

301. acetyl CoA C acyltransferase 3 oxophenyloctanoyl CoA, EC 2.3.1.16
   3 Oxophenyloctanoyl CoA + coenzyme A(4-) => acetyl-CoA(4-) + Phenyl Hexanoyl CoA Phe C160CoA  (cytosol)
   Genes: pcaF-II [PP_2137]

302. acyl CoA dehydrogenase Phenylhexanoyl CoA, EC 1.3.99.2
   FAD + Phenyl Hexanoyl CoA Phe C160CoA <=> FADH2(2-) + Phenyl hexa 2 enoyl CoA  (cytosol)
   Genes: fadE [PP_1893] or PP_0368

303. 3 hydroxyacyl CoA dehydratase 3 hydroxyphenylhexanoyl CoA, EC 4.2.1.17
   H2O + Phenyl hexa 2 enoyl CoA <=> 3 Hydroxyphenylhexanoyl CoA  (cytosol)
   Genes: PP_2217 or fadB [PP_2136]